230_or_mb1_mdr_rdr_dp_mb2_lib_bz_fix (JorgeAEP/JorgeEspejel_MasterThesis): Central Metabolism
Organism: an organism or community that the file does not name
6 reactions and 8 genes.
The model file names no subsystems; reactions are grouped by the subsystem or pathway that their identifiers have in BiGG, VMH, KEGG or MetaCyc, so a group may be only a fragment of its pathway.

- FAD + Glycerol 3-phosphate <=> Dihydroxyacetone phosphate + FADH2 in the cytosol. Glycerol-3-phosphate dehydrogenase (FAD) (EC 1.1.5.3, 1.1.99.5), encoded by OLAFBI_00514.
- Butanoyl-CoA <=> Isobutyryl-CoA in the cytosol. Isobutyryl-CoA mutase (EC 5.4.99.13), encoded by OLAFBI_04489.
- Myo-Inositol + NAD+ => 2-Inosose + H+ + NADH in the cytosol. Inositol 2-dehydrogenase (EC 1.1.1.18), encoded by OLAFBI_03958.
- Acetoacetate + Succinyl-CoA <=> Acetoacetyl-CoA + Succinate in the cytosol. 3-oxoacid CoA-transferase (Succinyl-CoA: acetoacetate) (EC 2.8.3.5), encoded by OLAFBI_02941 or OLAFBI_02943 or (OLAFBI_02941 and OLAFBI_02943).
- 2 H+ [periplasm] + Menaquinone 8 [cytosol] + Succinate [cytosol] => Fumarate [cytosol] + 2 H+ [cytosol] + Menaquinol 8 [cytosol]. Fumarate reductase / succinate dehydrogenase (irreversible) (periplasmic, membrane potential dissipating), encoded by OLAFBI_02748 and OLAFBI_02749 and OLAFBI_02750.
- Vinylacetyl-CoA <=> Crotonoyl-CoA in the cytosol. Vinylacetyl-CoA Delta-isomerase (EC 5.3.3.3), no gene assigned.